One subsystem of Path2Models BMID000000142619, a genome-scale metabolic model of Mycobacterium smegmatis JS623: 1 reaction and 1 gene.
The model assigns no subsystems; reactions are grouped by the KEGG pathway of their KEGG reaction, so a group may be only a fragment of its pathway. Arrows are two-way because the pipeline did not curate directions.

- H(+) + GDP-alpha-D-mannose + Dolichyl phosphate <=> Dolichyl phosphate D-mannose + GDP(2-) in the intracellular. GDPmannose:dolichyl-phosphate O-beta-D-mannosyltransferase (EC 2.4.1.83), encoded by Mycsm_03698. KEGG R01009.

Subsystem: N-Glycan biosynthesis